Path2Models BMID000000140723: Reactions with no subsystem (part 6 of 6)
Organism: Salmonella dublin (strain CT_02021853)
889 reactions and 582 genes.

731. MNXR19851_i, EC 3.4.16.4
   D-alanine zwitterion + a N-acetylglucosamine--N-acetylmuramyl-(tetrapeptide) pyrophosphoryl-undecaprenol ⇌ a lipid II + H2O  (intracellular)
   Genes: MetaCyc_GH9O_1039_MONOMER or MetaCyc_GH9O_4106_MONOMER

732. MNXR35070_i, EC 3.4.17.14
   D-alanine zwitterion + UDP-N-acetylmuramoyl-L-alanyl-γ-D-glutamyl-L-lysyl-D-alanine ⇌ UDP-N-acetylmuramoyl-L-alanyl-gamma-D-glutamyl-L-lysyl-D-alanyl-D-alanine(3-) + H2O  (intracellular)
   Genes: MetaCyc_GH9O_1039_MONOMER or MetaCyc_GH9O_4106_MONOMER

733. MNXR26369_i, EC 6.3.2.10
   H(+) + UDP-N-acetylmuramoyl-L-alanyl-gamma-D-glutamyl-L-lysyl-D-alanyl-D-alanine(3-) + ADP + phosphate ⇌ ATP + D-alanyl-D-alanine + UDP-N-acetylmuramoyl-L-alanyl-D-gamma-glutamyl-L-lysine(3-)  (intracellular)
   Genes: MetaCyc_GH9O_157_MONOMER

734. MNXR21182_i
   4 H2O + 2 a peptidoglycan dimer (mycobacteria) ⇌ H(+) + a peptidoglycan with D,D cross-links (mycobacteria) + 4 D-alanine zwitterion + ω, mono-trans,octa-cis-decaprenyl diphosphate  (intracellular)

735. MNXR21372_i, EC 2.4.1.-
   H(+) + ω, mono-trans,octa-cis-decaprenyl diphosphate + a peptidoglycan dimer (mycobacteria) ⇌ 2 N-acetylglucosamine--N-acetylmuramyl-(pentapeptide) pyrophosphoryl-decaprenol  (intracellular)

736. MNXR21181_i
   4 H2O + 2 a peptidoglycan dimer (mycobacteria) ⇌ H(+) + a peptidoglycan with L,D cross-links (mycobacteria) + 4 D-alanine zwitterion + ω, mono-trans,octa-cis-decaprenyl diphosphate  (intracellular)

737. MNXR26737_i, EC 3.4.17.13
   H2O + L-alanyl-gamma-D-glutamyl-meso-diaminopimelate-D-alanine ⇌ L-alanyl-gamma-D-glutamyl-meso-diaminopimelate + D-alanine zwitterion  (intracellular)
   Genes: MetaCyc_GH9O_1417_MONOMER

738. MNXR26670_i
   L-alanyl-D-glutamate + meso-2,6-diaminopimelic acid dizwitterion ⇌ L-alanyl-gamma-D-glutamyl-meso-diaminopimelate + H2O  (intracellular)
   Genes: MetaCyc_GH9O_1576_MONOMER

739. MNXR63920_i, EC 2.4.1.129
   H(+) + a peptidoglycan dimer (meso-diaminopimelate containing) + Undecaprenyl diphosphate ⇌ 2 N-acetylmuramoyl-L-alanyl-D-glutamyl-meso-2,6-diaminopimelyl-D-alanyl-D-alanine-diphosphoundecaprenyl-N-acetylglucosamine  (intracellular)
   Genes: MetaCyc_GH9O_4134_MONOMER

740. MNXR61525_i, EC 2.4.1.129
   undecaprenyldiphosphonato-N-acetyl-(N-acetylglucosaminyl)muramoyl-L-alanyl-gamma-D-glutamyl-L-lysyl-D-alanyl-D-alanine + peptidoglycan ⇌ peptidoglycan + Undecaprenyl diphosphate  (intracellular)
   Genes: MetaCyc_GH9O_4335_MONOMER

741. MNXR61879_i, EC 2.3.1.109
   H(+) + CoA + N(2)-(3-carboxylatopropionyl)-L-arginine(1-) ⇌ L-argininium(1+) + succinyl-CoA  (intracellular)
   Genes: MetaCyc_GH9O_2036_MONOMER

742. MNXR64188_i, EC 6.2.1.4
   H(+) + CoA + succinate(2-) + GTP ⇌ GDP(2-) + phosphate + succinyl-CoA  (intracellular)
   Genes: MetaCyc_GH9O_2790_MONOMER or MetaCyc_GH9O_2791_MONOMER

743. MNXR61980_i, EC 2.3.1.46
   CoA + O-succinyl-L-homoserinate(1-) ⇌ L-homoserine zwitterion + succinyl-CoA  (intracellular)
   Genes: MetaCyc_GH9O_5164_MONOMER

744. MNXR63343_i, EC 2.3.1.109
   H(+) + N(2)-succinyl-L-ornithinate(1-) + CoA ⇌ L-ornithinium(1+) + succinyl-CoA  (intracellular)
   Genes: MetaCyc_GH9O_2036_MONOMER

745. MNXR64196_i, EC 2.3.1.117
   H2O + (S)-2,3,4,5-tetrahydrodipicolinate(2-) + succinyl-CoA ⇌ CoA + L-2-succinylamino-6-oxoheptanedioate(3-)  (intracellular)
   Genes: MetaCyc_GH9O_271_MONOMER

746. MNXR55552_i, EC 2.7.6.5
   H(+) + guanosine 3',5'-bis(diphosphate) + AMP ⇌ ATP + GDP(2-)  (intracellular)
   Genes: MetaCyc_GH9O_3668_MONOMER or MetaCyc_GH9O_4632_MONOMER

747. MNXR63988_i, EC 1.17.4.-
   H2O + dGDP + an oxidized NrdH glutaredoxin-like protein ⇌ GDP(2-) + a reduced NrdH glutaredoxin-like protein  (intracellular)

748. MNXR63987_i, EC 1.17.4.-
   H2O + dADP + an oxidized NrdH glutaredoxin-like protein ⇌ ADP + a reduced NrdH glutaredoxin-like protein  (intracellular)

749. MNXR62119_i, EC 1.17.4.-
   CDP + an oxidized NrdH glutaredoxin-like protein ⇌ H2O + dCDP + a reduced NrdH glutaredoxin-like protein  (intracellular)

750. MNXR63986_i, EC 1.17.4.-
   UDP + a reduced NrdH glutaredoxin-like protein ⇌ H2O + dUDP + an oxidized NrdH glutaredoxin-like protein  (intracellular)

751. Itaconate:CoA ligase (GDP-forming) (MNXR55661_i), EC 6.2.1.4
   H(+) + CoA + itaconate(2-) + GTP ⇌ itaconyl-CoA(5-) + GDP(2-) + phosphate  (intracellular)
   Genes: MetaCyc_GH9O_2790_MONOMER or MetaCyc_GH9O_2791_MONOMER
   KEGG R02405

752. MNXR22800_i
   2 a biotinylated [BCCP monomer] ⇌ a biotinylated [BCCP dimer]  (intracellular)

753. MNXR61965_i, EC 5.3.1.12
   keto-D-fructuronate ⇌ D-glucuronate  (intracellular)
   Genes: MetaCyc_GH9O_3907_MONOMER

754. ATP:3'-dephospho-CoA 5-triphosphoribosyltransferase (MNXR55961_i), EC 2.7.8.25
   adenine + 2'-(5''-triphosphoribosyl)-3'-dephospho-CoA ⇌ ATP + 3'-dephospho-CoA(2-)  (intracellular)
   Genes: MetaCyc_GH9O_2934_MONOMER
   KEGG R09675

755. MNXR24137_i, EC 3.2.2.27
   uracil + an AP(apurinic or apyrimidinic) site created by glycosylic bond cleavage ⇌ a DNA with uracil  (intracellular)
   Genes: MetaCyc_GH9O_327_MONOMER

756. MNXR62752_i, EC 2.3.1.200
   a [lipoyl-carrier protein] N6-lipoyl-L-lysine + glycine cleavage system lipoyl carrier ⇌ a [glycine-cleavage complex H protein] N6-lipoyl-L-lysine + lipoylprotein  (intracellular)

757. MNXR20243_i, EC 2.5.1.-
   O-phosphonato-L-homoserine(2-) + L-cysteine zwitterion ⇌ L-cystathionine dizwitterion + phosphate  (intracellular)
   Genes: MetaCyc_GH9O_5071_MONOMER

758. MNXR57496_i, EC 1.11.1.11
   H(+) + ascorbate + L-dehydroascorbate ⇌ 2 Ascorbate radical  (intracellular)

759. MNXR56782_i, EC 1.11.1.11
   2 H2O + 2 Ascorbate radical ⇌ 2 H(+) + 2 ascorbate + hydrogen peroxide  (intracellular)

760. MNXR22154_i, EC 1.11.1.11
   H(+) + 2 ascorbate + hydrogen peroxide ⇌ ascorbate + 2 H2O + L-dehydroascorbate  (intracellular)

761. MNXR22392_i
   H(+) + H2O + L-dehydroascorbate ⇌ dehydroascorbate (bicyclic form)  (intracellular)

762. MNXR22397_i
   3 H(+) + cyclic-2,3-O-oxalyl-L-threonate ⇌ dehydroascorbate (bicyclic form)  (intracellular)

763. MNXR22393_i
   3 H(+) + L-threonate + oxalate(2-) ⇌ hydrogen peroxide + dehydroascorbate (bicyclic form)  (intracellular)

764. MNXR22391_i
   H(+) + 2,3-diketogulonate ⇌ dehydroascorbate (bicyclic form)  (intracellular)

765. citrate hydroxymutase (MNXR30608_i), EC 4.2.1.3
   isocitrate(3-) ⇌ citrate  (intracellular)
   Genes: SeD_A0172 or SeD_A1618
   KEGG R01324

766. 3-isopropylmalate dehydratase (MNXR6217_i), EC 4.2.1.33
   (2S)-2-isopropylmalate(2-) ⇌ (2R,3S)-3-isopropylmalate(2-)  (intracellular)
   Genes: SeD_A0120 or SeD_A0361 or SeD_A0119 or SeD_A0362 or MetaCyc_GH9O_139_MONOMER or MetaCyc_GH9O_140_MONOMER or MetaCyc_GH9O_3264_MONOMER
   KEGG R10170

767. MNXR20574_i, EC 2.7.1.60
   H(+) + ADP + an N-acyl-D-mannosamine 6-phosphate ⇌ ATP + an N-acyl-D-mannosamine  (intracellular)
   Genes: MetaCyc_GH9O_4150_MONOMER

768. MNXR20028_i, EC 4.2.99.18
   a 3'-terminal unsaturated sugar + a 5'-phosphopolynucleotide ⇌ a DNA containing abasic site  (intracellular)
   Genes: MetaCyc_GH9O_1864_MONOMER

769. MNXR61737_i, EC 3.2.2.17
   a DNA containing pyrimidine dimer + H2O ⇌ a DNA containing abasic site  (intracellular)
   Genes: MetaCyc_GH9O_5147_MONOMER

770. MNXR63865_i, EC 3.4.23.51
   a C terminal 32 aminoacid peptide + a large subunit of hydrogenase 3 ⇌ a precursor of large subunit of hydrogenase 3 + H2O  (intracellular)
   Genes: MetaCyc_GH9O_3530_MONOMER

771. MNXR19648_i, EC 3.1.21.2
   an AP(apurinic or apyrimidinic) site created by glycosylic bond cleavage ⇌ AP site removed from DNA  (intracellular)
   Genes: MetaCyc_GH9O_803_MONOMER

772. MNXR61929_i, EC 4.1.99.3
   cyclobutadipyrimidine ⇌ DNA-Adjacent-Pyrimidines  (intracellular)
   Genes: MetaCyc_GH9O_2822_MONOMER

773. MNXR58022_i, EC 3.1.3.25
   H2O + 1D-myo-inositol 6-phosphate(2-) ⇌ myo-inositol + phosphate  (intracellular)
   Genes: MetaCyc_GH9O_2429_MONOMER

774. MNXR62244_i, EC 3.1.3.25
   myo-inositol + phosphate ⇌ 1D-myo-inositol (5)-monophosphate + H2O  (intracellular)
   Genes: MetaCyc_GH9O_2429_MONOMER

775. MNXR37344_i, EC 3.1.3.25
   H2O + myo-inositol monophosphate ⇌ myo-inositol + phosphate  (intracellular)
   Genes: MetaCyc_GH9O_2429_MONOMER

776. MNXR63326_i
   H2O + 1D-myo-inositol (2) monophosphate ⇌ myo-inositol + phosphate  (intracellular)

777. MNXR24194_i, EC 5.99.1.-
   a DNA segment ⇌ a DNA segment in reverse orientation  (intracellular)
   Genes: MetaCyc_GH9O_3509_MONOMER

778. MNXR24139_i, EC 3.2.2.23
   an AP(apurinic or apyrimidinic) site created by glycosylic bond cleavage ⇌ a damaged DNA (purine or pyrimidine)  (intracellular)
   Genes: MetaCyc_GH9O_4614_MONOMER

779. D-arabinose-5-phosphate aldose-ketose-isomerase (MNXR300_i), EC 5.3.1.13
   D-arabinose 5-phosphate ⇌ D-ribulose 5-phosphate(2-)  (intracellular)
   Genes: MetaCyc_GH9O_3520_MONOMER or MetaCyc_GH9O_4123_MONOMER
   KEGG R01530

780. MNXR4586_i, EC 2.7.1.16, 2.7.1.47
   H(+) + D-ribulose 5-phosphate(2-) + ADP ⇌ ATP + D-ribulose  (intracellular)

781. MNXR61924_i, EC 5.3.1.3
   D-lyxose ⇌ D-ribulose  (intracellular)
   Genes: MetaCyc_GH9O_3695_MONOMER

782. MNXR9565_i, EC 1.14.11.34
   H(+) + H2O + guanidine + (S)-1-pyrroline-5-carboxylate ⇌ H(+) + N(omega)-hydroxyarginine  (intracellular)

783. MNXR62122_i, EC 2.7.1.16
   H(+) + L-xylulose 5-phosphate(2-) + ADP ⇌ L(or D)-ribulose + ATP  (intracellular)
   Genes: MetaCyc_GH9O_129_MONOMER

784. MNXR5448_i, EC 2.7.1.16
   H(+) + ADP + L-ribulose 5-phosphate(2-) ⇌ ATP + L-ribulose  (intracellular)

785. MNXR5440_i, EC 5.3.1.4
   L-ribulose ⇌ L-arabinopyranose  (intracellular)
   Genes: MetaCyc_GH9O_128_MONOMER

786. MNXR24217_i, EC 3.2.1.-
   a peptidoglycan polymer ⇌ a peptidoglycan polymer with GlcNAc end + a peptidoglycan polymer with 1,6-anhydromuropeptide end  (intracellular)
   Genes: MetaCyc_GH9O_3346_MONOMER or MetaCyc_GH9O_3511_MONOMER or MetaCyc_GH9O_3710_MONOMER or MetaCyc_GH9O_5749_MONOMER

787. MNXR20038_i, EC 5.3.4.1
   a protein with correct disulfide bonds ⇌ a protein with incorrect disulfide bonds  (intracellular)
   Genes: MetaCyc_GH9O_2948_MONOMER or MetaCyc_GH9O_4946_MONOMER

788. MNXR56429_i, EC 3.1.3.3
   H(+) + serine zwitterion + phosphate ⇌ H(+) + O-phosphonatooxyserine(2-) + H2O  (intracellular)
   Genes: MetaCyc_GH9O_5745_MONOMER

789. MNXR61895_i, EC 4.2.1.-
   H2O + crotonobetainyl-CoA ⇌ L-carnitinyl-CoA  (intracellular)
   Genes: MetaCyc_GH9O_85_MONOMER

790. MNXR62778_i
   H(+) + H2O + N-methylmyosmine ⇌ H(+) + pseudooxynicotine  (intracellular)

791. MNXR48354_i, EC 5.4.99.12
   a tRNA pseudouridine38-40 ⇌ a tRNA uridine38-40  (intracellular)
   Genes: MetaCyc_GH9O_120_MONOMER or MetaCyc_GH9O_600_MONOMER or MetaCyc_GH9O_3633_MONOMER or MetaCyc_GH9O_3677_MONOMER or MetaCyc_GH9O_4086_MONOMER

792. MNXR61487_i, EC 2.1.1.63
   a DNA containing 6-O-methylguanine + peptidyl-cysteine ⇌ DNA (without 6-O-methylguanine) + a protein-S-methyl-L-cysteine  (intracellular)
   Genes: MetaCyc_GH9O_1600_MONOMER

793. MNXR21353_i
   H2O + benzyl benzoate ⇌ H(+) + benzoate + benzyl alcohol  (intracellular)

794. MNXR9766_i, EC 3.1.2.23
   H2O + benzoyl-CoA ⇌ H(+) + CoA + benzoate  (intracellular)

795. benzoyl-CoA:benzyl alcohol O-benzoyltransferase (MNXR9281_i), EC 2.3.1.196
   CoA + benzyl benzoate ⇌ benzoyl-CoA + benzyl alcohol  (intracellular)
   KEGG R09528

796. MNXR8754_i, EC 5.1.3.3, 5.1.3.-
   beta-D-galactose ⇌ alpha-D-galactose  (intracellular)
   Genes: MetaCyc_GH9O_2745_MONOMER

797. MNXR20373_i, EC 2.7.1.6
   H(+) + alpha-D-galactose 1-phosphate(2-) + ADP ⇌ ATP + alpha-D-galactose  (intracellular)
   Genes: MetaCyc_GH9O_2744_MONOMER

798. MNXR21524_i, EC 3.2.1.22
   stachyose + H2O ⇌ alpha-D-galactose + raffinose  (intracellular)
   Genes: MetaCyc_GH9O_5289_MONOMER

799. MNXR62547_i, EC 3.2.1.22
   A + alpha-D-galactose ⇌ H2O + alpha-D-galactoside  (intracellular)
   Genes: MetaCyc_GH9O_5289_MONOMER

800. MNXR20123_i, EC 3.2.1.22
   H2O + beta-melibiose ⇌ beta-D-glucose + alpha-D-galactose  (intracellular)
   Genes: MetaCyc_GH9O_5289_MONOMER

801. MNXR24841_i, EC 3.2.1.93
   H2O + alpha,alpha-trehalose 6-phosphate(2-) ⇌ beta-D-glucose + beta-D-glucose 6-phosphate(2-)  (intracellular)
   Genes: MetaCyc_GH9O_5594_MONOMER

802. MNXR22119_i, EC 3.2.1.177
   beta-D-glucose + alpha-D-xylose ⇌ isoprimeverose + H2O  (intracellular)
   Genes: MetaCyc_GH9O_4640_MONOMER

803. MNXR6513_i, EC 3.2.1.-, 3.2.1.22
   H2O + raffinose ⇌ sucrose + alpha-D-galactose  (intracellular)
   Genes: MetaCyc_GH9O_5289_MONOMER

804. Sugar-phosphate phosphohydrolase (MNXR59188_i), EC 3.1.3.23
   H2O + sugar phosphate ⇌ sucrose + phosphate  (intracellular)
   Genes: MetaCyc_GH9O_4759_MONOMER or MetaCyc_GH9O_4905_MONOMER
   KEGG R00804

805. MNXR62091_i
   2 H(+) + (E)-cinnamoyl-CoA(4-) ⇌ 3-phenylpropionyl-CoA  (intracellular)

806. D-glycero-beta-D-manno-heptose-7-phosphate aldose-ketose-isomerase (MNXR19002_i), EC 5.3.1.28
   sedoheptulose 7-phosphate(2-) ⇌ D-glycero-D-manno-heptose 7-phosphate  (intracellular)
   Genes: MetaCyc_GH9O_3285_MONOMER
   KEGG R09768

807. MNXR58824_i, EC 2.7.1.167
   H(+) + D-glycero-beta-D-manno-heptose 1,7-bisphosphate + ADP ⇌ D-glycero-D-manno-heptose 7-phosphate + ATP  (intracellular)
   Genes: MetaCyc_GH9O_3985_MONOMER

808. MNXR63873_i, EC 2.7.7.-
   single-stranded DNA ⇌ a short RNA Segment  (intracellular)
   Genes: MetaCyc_GH9O_3996_MONOMER

809. MNXR62102_i, EC 2.5.1.17
   ATP + cob(I)yrinate a,c-diamide ⇌ adenosylcob(III)yrinate a,c-diamide + triphosphate(4-)  (intracellular)
   Genes: MetaCyc_GH9O_1523_MONOMER

810. MNXR61645_i, EC 3.1.21.1
   double-stranded DNA ⇌ a 5' phosphodinucleotide + a 5'-phosphooligonucleotide  (intracellular)
   Genes: MetaCyc_GH9O_4922_MONOMER

811. MNXR63859_i, EC 3.1.11.5
   double-stranded DNA ⇌ a 5'-phosphooligonucleotide  (intracellular)
   Genes: MetaCyc_GH9O_3715_MONOMER or MetaCyc_GH9O_3716_MONOMER or MetaCyc_GH9O_3718_MONOMER

812. Adenosine 3',5'-bisphosphate 3'-phosphohydrolase (MNXR965_i), EC 3.1.3.7
   H2O + adenosine 3',5'-bisphosphate ⇌ AMP + phosphate  (intracellular)
   Genes: MetaCyc_GH9O_5532_MONOMER
   KEGG R00188

813. MNXR49336_i, EC 5.2.1.8
   peptidylproline (ω = 180) ⇌ peptidylproline (ω = 0)  (intracellular)
   Genes: MetaCyc_GH9O_116_MONOMER or MetaCyc_GH9O_3021_MONOMER or MetaCyc_GH9O_3117_MONOMER or MetaCyc_GH9O_4284_MONOMER or MetaCyc_GH9O_4286_MONOMER or MetaCyc_GH9O_4308_MONOMER or MetaCyc_GH9O_5521_MONOMER

814. MNXR49556_i
   an epoxyqueuosine34 in tRNA ⇌ queuosine at position 34 of a tRNA  (intracellular)
   Genes: MetaCyc_GH9O_5477_MONOMER

815. MNXR2316_i, EC 6.3.3.2
   (6R)-5,10-methenyltetrahydrofolate + ADP + phosphate ⇌ (6S)-5-formyltetrahydrofolate(2-) + ATP  (intracellular)
   Genes: MetaCyc_GH9O_3805_MONOMER

816. MNXR32942_i, EC 5.3.1.5
   aldehydo-D-xylose ⇌ D-xylulose  (intracellular)
   Genes: MetaCyc_GH9O_4536_MONOMER

817. MNXR5372_i, EC 2.7.1.17
   H(+) + D-xylulose 5-phosphate(2-) + ADP ⇌ ATP + D-xylulose  (intracellular)
   Genes: MetaCyc_GH9O_4535_MONOMER

818. MNXR62606_i, EC 3.1.1.29
   H2O + Asn-tRNA(Asn) ⇌ 2 H(+) + L-asparagine zwitterion + tRNA(Asn)  (intracellular)
   Genes: MetaCyc_GH9O_1441_MONOMER

819. MNXR24228_i, EC 3.5.1.28
   GlcNAc-1,6-anhMurNAc-L-Ala-γ-D-Glu-DAP-D-Ala + H2O ⇌ N-acetyl-β-D-glucosamine(anhydrous)-N-acetylmuramate + L-alanyl-gamma-D-glutamyl-meso-diaminopimelate-D-alanine  (intracellular)
   Genes: MetaCyc_GH9O_181_MONOMER or MetaCyc_GH9O_502_MONOMER or MetaCyc_GH9O_3511_MONOMER or MetaCyc_GH9O_3713_MONOMER or MetaCyc_GH9O_5480_MONOMER

820. MNXR63890_i, EC 3.2.1.52
   N-acetyl-beta-D-glucosamine + 1,6-anhydro-N-acetyl-beta-muramate ⇌ N-acetyl-β-D-glucosamine(anhydrous)-N-acetylmuramate + H2O  (intracellular)
   Genes: MetaCyc_GH9O_2310_MONOMER

821. MNXR24216_i, EC 3.2.2.20
   3-methyladenine + a DNA containing a purinic site ⇌ a DNA with alkylated adenine + H2O  (intracellular)
   Genes: MetaCyc_GH9O_4515_MONOMER

822. MNXR37313_i
   beta-D-glucose 1-phosphate(2-) ⇌ alpha-D-glucose 1-phosphate(2-)  (intracellular)

823. MNXR61951_i, EC 2.4.1.-
   H(+) + dTDP + alpha-D-FucNAc4-(1->4)-beta-D-ManNAcA-(1->4)-D-GlcNAc-undecaprenyl diphosphate ⇌ beta-D-ManNAcA-(1->4)-alpha-D-GlcNAc-1-diphospho-ditrans,octacis-undecaprenol + dTDP-4-acetamido-4,6-dideoxy-D-galactose  (intracellular)
   Genes: MetaCyc_GH9O_4862_MONOMER

824. MNXR62919_i, EC 3.1.3.27
   H2O + phosphatidylglycerophosphate (1-octadecenoyl(9Z), 2-palmitoyl) ⇌ phosphate + 1-18:1-2-16:0-phosphatidylglycerol  (intracellular)
   Genes: MetaCyc_GH9O_1538_MONOMER or MetaCyc_GH9O_3156_MONOMER

825. ATP:D-hexose 6-phosphotransferase (MNXR11794_i), EC 2.7.1.1
   H(+) + D-hexose 6-phosphate + ADP ⇌ D-hexose + ATP  (intracellular)
   Genes: MetaCyc_GH9O_555_MONOMER
   KEGG R02848

826. MNXR2850_i, EC 5.3.1.12
   D-galacturonate ⇌ D-tagaturonate  (intracellular)
   Genes: MetaCyc_GH9O_3907_MONOMER

827. MNXR23552_i
   (Z)-but-2-ene-1,2,3-tricarboxylate ⇌ trans-2-methylaconitate  (intracellular)

828. MNXR63869_i, EC 3.9.1.-
   GMP(3-) + N(alpha)-acetyl-L-lysine methyl ester ⇌ N(epsilon)-(5'-guanylyl)-N(alpha)-acetyl-L-lysine methyl ester + H2O  (intracellular)
   Genes: MetaCyc_GH9O_2314_MONOMER

829. MNXR61712_i, EC 3.2.1.52
   an N-acetyl-β-D-hexosaminide + H2O ⇌ an N-acetyl-β-D-hexosamine + A  (intracellular)
   Genes: MetaCyc_GH9O_2310_MONOMER

830. MNXR21669_i, EC 4.2.1.-
   H2O + 5-chloro-4-hydroxy-2-oxopentanoate ⇌ 5-chloro-5-deoxy-D-ribonate  (intracellular)
   Genes: MetaCyc_GH9O_4839_MONOMER

831. MNXR62415_i, EC 3.2.1.52
   H2O + an N-acetyl-D-galactosalaminyl-[glycoprotein] ⇌ Polysaccharide + N-acetyl-beta-D-galactosamine  (intracellular)
   Genes: MetaCyc_GH9O_2310_MONOMER

832. MNXR62645_i, EC 3.2.1.52
   H2O + beta-D-GlcpNAc-(1->4)-beta-D-GlcpNAc-(1->4)-beta-D-GlcpNAc ⇌ N-acetyl-D-glucosamine + N,N'-diacetylchitobiose  (intracellular)
   Genes: MetaCyc_GH9O_2310_MONOMER

833. MNXR63871_i
   ADP + single-stranded DNA + phosphate ⇌ a supercoiled duplex DNA + ATP  (intracellular)
   Genes: MetaCyc_GH9O_2681_MONOMER or MetaCyc_GH9O_4634_MONOMER or MetaCyc_GH9O_4901_MONOMER or MetaCyc_GH9O_5219_MONOMER

834. MNXR20567_i, EC 2.7.1.59
   H(+) + N-acetyl-D-glucosamine 6-phosphate + ADP ⇌ N-acetyl-beta-D-glucosamine + ATP  (intracellular)
   Genes: MetaCyc_GH9O_2295_MONOMER

835. MNXR19906_i, EC 3.4.21.88
   cleaved repressor LexA ⇌ repressor LexA  (intracellular)
   Genes: MetaCyc_GH9O_5209_MONOMER

836. MNXR63918_i, EC 3.1.2.-
   H2O + 3-trans,5-cis-tetradecadienoyl-CoA ⇌ H(+) + CoA + 3-trans,5-cis-tetradecadienoate  (intracellular)
   Genes: MetaCyc_GH9O_3103_MONOMER

837. D-ribose pyranase (MNXR17944_i), EC 5.-.-.-, 5.4.99.-, 5.5.1.n1
   beta-D-ribopyranose ⇌ beta-D-ribose  (intracellular)
   Genes: MetaCyc_GH9O_4815_MONOMER
   KEGG R08247

838. MNXR19655_i, EC 3.1.22.4
   DNA combined with exogenous DNA to form a recombinational junction ⇌ resolution of recombinational junction formation of two intact strands  (intracellular)
   Genes: MetaCyc_GH9O_1264_MONOMER

839. MNXR9194_i, EC 5.4.99.29
   a 23S rRNA pseudouridine746 ⇌ a 23S rRNA uridine746  (intracellular)
   Genes: MetaCyc_GH9O_3365_MONOMER or MetaCyc_GH9O_5176_MONOMER

840. MNXR21744_i, EC 5.4.99.23
   a 23S rRNA pseudouridine1911/1915/1917 ⇌ a 23S rRNA uridine1911/1915/1917  (intracellular)
   Genes: MetaCyc_GH9O_3365_MONOMER or MetaCyc_GH9O_5176_MONOMER

841. MNXR24435_i, EC 3.1.3.12
   trehalose-cis-keto-mono-mycolate + phosphate ⇌ 6-O-cis-keto-mycolyl-trehalose-6-phosphate + H2O  (intracellular)
   Genes: MetaCyc_GH9O_1227_MONOMER

842. MNXR9197_i, EC 5.4.99.20
   a 23S rRNA pseudouridine2457 ⇌ a 23S rRNA uridine2457  (intracellular)
   Genes: MetaCyc_GH9O_3365_MONOMER or MetaCyc_GH9O_5176_MONOMER

843. MNXR24432_i, EC 3.1.3.12
   alpha,alpha'-trehalose 6-mycolate + phosphate ⇌ 6-O-mycolyl-trehalose-6-phosphate + H2O  (intracellular)
   Genes: MetaCyc_GH9O_1227_MONOMER

844. MNXR21745_i, EC 5.4.99.24
   a 23S rRNA pseudouridine955/2504/2580 ⇌ a 23S rRNA uridine955/2504/2580  (intracellular)
   Genes: MetaCyc_GH9O_2335_MONOMER or MetaCyc_GH9O_3365_MONOMER or MetaCyc_GH9O_5176_MONOMER

845. MNXR9198_i, EC 5.4.99.21
   a 23S rRNA pseudouridine2604 ⇌ a uridine2604 in 23S rRNA  (intracellular)
   Genes: MetaCyc_GH9O_3365_MONOMER or MetaCyc_GH9O_5176_MONOMER

846. MNXR24436_i, EC 3.1.3.12
   trehalose-trans-keto-mono-mycolate + phosphate ⇌ 6-O-trans-keto-mycolyl-trehalose-6-phosphate + H2O  (intracellular)
   Genes: MetaCyc_GH9O_1227_MONOMER

847. MNXR9199_i, EC 5.4.99.22
   a pseudouridine2605 in 23S rRNA ⇌ a 23S rRNA uridine2605  (intracellular)
   Genes: MetaCyc_GH9O_3365_MONOMER or MetaCyc_GH9O_5176_MONOMER

848. MNXR24433_i, EC 3.1.3.12
   trehalose-cis-methoxy-mono-mycolate + phosphate ⇌ 6-O-cis-methoxy-mycolyl-trehalose-6-phosphate + H2O  (intracellular)
   Genes: MetaCyc_GH9O_1227_MONOMER

849. MNXR24434_i, EC 3.1.3.12
   trehalose-trans-methoxy-mono-mycolate + phosphate ⇌ 6-O-trans-methoxy-mycolyl-trehalose-6-phosphate + H2O  (intracellular)
   Genes: MetaCyc_GH9O_1227_MONOMER

850. MNXR20632_i, EC 2.7.11.5
   a phosphorylated isocitrate dehydrogenase + ADP ⇌ an isocitrate dehydrogenase + ATP  (intracellular)
   Genes: MetaCyc_GH9O_5168_MONOMER

851. MNXR20792_i
   (S)-4,5-dihydroxypentane-2,3-dione ⇌ (2S,4S)-2-methyl-2,4-dihydroxydihydrofuran-3-one  (intracellular)

852. MNXR20794_i
   H2O + (2S,4S)-2-methyl-2,4-dihydroxydihydrofuran-3-one ⇌ (2S,4S)-2-methyl-2,3,3,4-tetrahydroxytetrahydrofuran  (intracellular)

853. MNXR20037_i, EC 5.3.3.14
   a cis-Δ3-decenoyl-[acp] ⇌ a trans-Δ2-decenoyl-[acp]  (intracellular)

854. MNXR63002_i
   2-Hydroxy-2,4-pentadienoate ⇌ (3Z)-2-oxopent-3-enoate  (intracellular)

855. MNXR24096_i, EC 1.14.13.105
   H(+) + 3-isopropenyl-6-oxoheptanoate ⇌ 7-hydroxy-4-isopropenyl-7-methyloxepan-2-one  (intracellular)

856. RXN-14026
   CMP + H2O ⇌ cytidine + phosphate  (intracellular)
   Genes: MetaCyc_GH9O_3066_MONOMER

857. MNXR63184_i
   2-acylglycerol ⇌ a monoacylglycerol  (intracellular)

858. MNXR11325_i, EC 2.7.8.26
   H(+) + GMP(3-) + adenosylcobalamin 5'-phosphate ⇌ adenosylcobinamide-GDP + alpha-ribazole 5'-phosphate(2-)  (intracellular)
   Genes: MetaCyc_GH9O_1086_MONOMER

859. MNXR9339_i, EC 3.1.3.73
   H2O + adenosylcobalamin 5'-phosphate ⇌ adenosylcobalamin + phosphate  (intracellular)
   Genes: MetaCyc_GH9O_2900_MONOMER

860. MNXR22398_i
   2,3-diketogulonate ⇌ 2-carboxy-L-xylonolactone  (intracellular)

861. MNXR22399_i
   H2O + 2-carboxy-L-xylonolactone ⇌ H(+) + 2-carboxy-L-threo-pentonate  (intracellular)

862. MNXR61609_i, EC 2.7.1.156
   H(+) + a purine diphosphate + adenosylcobinamide phosphate(1-) ⇌ a purine triphosphate + adenosylcobinamide  (intracellular)
   Genes: MetaCyc_GH9O_1085_MONOMER

863. MNXR22400_i
   cyclic- 3,4-O-oxalyl-L-threonate ⇌ cyclic-2,3-O-oxalyl-L-threonate  (intracellular)

864. 2-Deoxy-D-glucose 6-phosphate phosphohydrolase (MNXR33149_i), EC 3.1.3.68
   H2O + 2-deoxy-D-glucose 6-phosphate ⇌ phosphate + 2-deoxy-D-glucose  (intracellular)
   Genes: MetaCyc_GH9O_2015_MONOMER
   KEGG R02587

865. MNXR24190_i, EC 6.5.1.-
   a 3' half-tRNA molecule with a hydroxyl on its 5' end ⇌ a ligated tRNA  (intracellular)
   Genes: MetaCyc_GH9O_238_MONOMER

866. MNXR24355_i
   ferric (2,3-dihydroxybenzoylserine)3 ⇌ ferric enterobactin + H2O  (intracellular)
   Genes: MetaCyc_GH9O_2970_MONOMER

867. MNXR9192_i, EC 5.4.99.27
   a tRNA pseudouridine13 ⇌ a tRNA uridine13  (intracellular)
   Genes: MetaCyc_GH9O_3677_MONOMER

868. MNXR9193_i, EC 5.4.99.28
   a tRNA pseudouridine32 ⇌ a tRNA uridine32  (intracellular)
   Genes: MetaCyc_GH9O_3677_MONOMER

869. MNXR1900_i
   3 H2O + enterobactin ⇌ 3 H(+) + 3 N-(2,3-dihydroxybenzoyl)-L-serinate  (intracellular)
   Genes: MetaCyc_GH9O_2970_MONOMER

870. MNXR9190_i, EC 5.4.99.25
   a tRNA pseudouridine55 ⇌ a tRNA uridine55  (intracellular)
   Genes: MetaCyc_GH9O_3677_MONOMER

871. MNXR24324_i, EC 3.1.13.1
   AMP + RNase II substrate with no poly-A tail ⇌ RNase II poly-A substrate mRNA  (intracellular)
   Genes: MetaCyc_GH9O_666_MONOMER or MetaCyc_GH9O_1550_MONOMER or MetaCyc_GH9O_1884_MONOMER or MetaCyc_GH9O_4188_MONOMER

872. MNXR9191_i, EC 5.4.99.26
   a tRNA pseudouridine65 ⇌ a tRNA uridine65  (intracellular)
   Genes: MetaCyc_GH9O_3677_MONOMER

873. MNXR62124_i
   (S)-4,5-dihydroxypentane-2,3-dione ⇌ (2R,4S)-2-methyl-2,4-dihydroxydihydrofuran-3-one  (intracellular)

874. MNXR62125_i
   H2O + (2R,4S)-2-methyl-2,4-dihydroxydihydrofuran-3-one ⇌ (2R,4S)-2-methyltetrahydrofuran-2,3,3,4-tetrol  (intracellular)

875. MNXR19561_i, EC 2.7.10.1, 2.7.10.2
   H(+) + ADP + a protein-L-tyrosine phosphate ⇌ ATP + a [protein]-L-tyrosine  (intracellular)
   Genes: MetaCyc_GH9O_912_MONOMER

876. MNXR20666_i, EC 3.1.3.48
   H2O + a protein-L-tyrosine phosphate ⇌ a [protein]-L-tyrosine + phosphate  (intracellular)
   Genes: MetaCyc_GH9O_911_MONOMER

877. MNXR63637_i, EC 2.6.1.-
   H(+) + an aminated amine donor + vanillin ⇌ vanillylamine + a deaminated amine donor  (intracellular)
   Genes: MetaCyc_GH9O_2952_MONOMER

878. MNXR61838_i, EC 5.99.1.3
   ATP + double-stranded DNA ⇌ a negatively supercoiled DNA + ADP + phosphate  (intracellular)
   Genes: MetaCyc_GH9O_714_MONOMER or MetaCyc_GH9O_4763_MONOMER

879. MNXR20040_i, EC 5.99.1.2
   a negatively supercoiled DNA ⇌ a relaxed DNA  (intracellular)
   Genes: MetaCyc_GH9O_1529_MONOMER or MetaCyc_GH9O_2042_MONOMER or MetaCyc_GH9O_3954_MONOMER or MetaCyc_GH9O_3962_MONOMER or MetaCyc_GH9O_5336_MONOMER

880. MNXR63919_i
   3-trans,5-cis-tetradecadienoyl-CoA ⇌ 2-trans,5-cis-tetradecadienoyl-CoA  (intracellular)

881. MNXR24269_i
   H2O + 2-trans,5-cis-tetradecadienoyl-CoA ⇌ 3-hydroxy-5-cis-tetradecenoyl-CoA  (intracellular)

882. MNXR49853_i, EC 3.4.-.-
   H2O + peptidoglycan D-alanyl-DAP crosslink ⇌ peptidoglycan tetrapeptide, glycan chain 1 + peptidoglycan tetrapeptide, glycan chain 2  (intracellular)
   Genes: MetaCyc_GH9O_849_MONOMER

883. ATP:1,6-anhydro-N-acetylmuramate 6-phosphotransferase (MNXR726_i), EC 2.7.1.170
   H2O + 1,6-anhydro-N-acetyl-beta-muramate + ATP ⇌ H(+) + N-acetyl-beta-muramate 6-phosphate + ADP  (intracellular)
   Genes: MetaCyc_GH9O_1872_MONOMER
   KEGG R09640

884. MNXR37949_i, EC 3.2.1.177
   H2O + xylan ⇌ alpha-D-xylose  (intracellular)
   Genes: MetaCyc_GH9O_4640_MONOMER

885. BIOMASS_REACTION
   glycine + L-tyrosine zwitterion + L-aspartate(1-) + L-lysinium(1+) + L-threonine zwitterion + L-isoleucine zwitterion + L-leucine zwitterion + L-valine zwitterion + L-argininium(1+) + L-asparagine zwitterion + glutamate(1-) + L-glutamine zwitterion + L-proline + L-histidine zwitterion + L-alanine zwitterion + L-serine + L-cysteine zwitterion + L-methionine zwitterion + L-phenylalanine + L-tryptophan zwitterion + AMP + GMP(3-) + CMP + UMP(2-) + dAMP + dGMP(2-) + dCMP(2-) + dTMP + glycogen + ATP → ADP + phosphate + biomass  (biomass)

886. Arylsulfate:phenol sulfotransferase (MNXR59435_i), EC 2.8.2.22
   aryl sulfate + phenol ⇌ aryl sulfate + phenol  (intracellular)
   Genes: MetaCyc_GH9O_3975_MONOMER
   KEGG R02996

887. MNXR20651_i, EC 2.7.4.1
   ATP + long chain polyphosphate ⇌ long chain polyphosphate + ADP  (intracellular)
   Genes: MetaCyc_GH9O_441_MONOMER

888. MNXR20341_i, EC 3.6.1.11
   H2O + long chain polyphosphate ⇌ long chain polyphosphate + phosphate  (intracellular)
   Genes: MetaCyc_GH9O_440_MONOMER

889. MNXR19827_i, EC 3.4.11.-, 3.4.11.2, 3.4.21.-
   polypeptide ⇌ 2 polypeptide  (intracellular)
   Genes: MetaCyc_GH9O_266_MONOMER or MetaCyc_GH9O_4163_MONOMER or MetaCyc_GH9O_4165_MONOMER or MetaCyc_GH9O_2499_MONOMER